One subsystem of KBase model GCF_000014265.1, a genome-scale metabolic model of Trichodesmium erythraeum IMS101: 9 reactions and 6 genes.
The model file names no subsystems; reactions are grouped by the subsystem or pathway that their identifiers have in BiGG, VMH, KEGG or MetaCyc, so a group may be only a fragment of its pathway.

- D-Ribulose5-phosphate -> Formate + H+ + 3-4-dihydroxy-2-butanone4-phosphate in the cytosol. D-ribulose 5-phosphate formate-lyase (L-3,4-dihydroxybutan-2-one 4-phosphate-forming) (EC 4.1.99.12), encoded by TERY_RS03360 and TERY_RS21555. KEGG R07281.
- 4--1-D-Ribitylamino-5-aminouracil + 3-4-dihydroxy-2-butanone4-phosphate <-> 2 H2O + Phosphate + H+ + 6-7-Dimethyl-8--1-D-ribityllumazine in the cytosol. 5-amino-6-(D-ribitylamino)uracil butanedionetransferase (EC 2.5.1.78), encoded by TERY_RS06645. KEGG R04457.
- H+ + 2 6-7-Dimethyl-8--1-D-ribityllumazine -> Riboflavin + 4--1-D-Ribitylamino-5-aminouracil in the cytosol. 6,7-Dimethyl-8-(1-D-ribityl)lumazine:6,7-dimethyl-8-(1-D-ribityl)lumazine 2,3-butanediyltransferase (EC 2.5.1.9), encoded by TERY_RS12280. KEGG R00066.
- ATP + Riboflavin <-> ADP + FMN + H+ in the cytosol. ATP:riboflavin 5'-phosphotransferase (EC 2.7.1.26), encoded by TERY_RS08750. KEGG R00549.
- ATP + FMN -> PPi + FAD in the cytosol. ATP:FMN adenylyltransferase (EC 2.7.7.2), encoded by TERY_RS08750. KEGG R00161.
- 3 H2O + GTP -> PPi + Formate + 3 H+ + 2,5-Diamino-6-(5'-phosphoribosylamino)-4-pyrimidineone in the cytosol. GTP 7,8-8,9-dihydrolase (diphosphate-forming) (EC 3.5.4.25), encoded by TERY_RS03360 and TERY_RS21555. KEGG R00425.
- H2O + H+ + 2,5-Diamino-6-(5'-phosphoribosylamino)-4-pyrimidineone -> NH3 + 5-Amino-6--5-phosphoribosylaminouracil in the cytosol. 2,5-Diamino-6-hydroxy-4-(5-phosphoribosylamino)-pyrimidine 2-aminohydrolase (EC 3.5.4.26), encoded by TERY_RS07730. KEGG R03459.
- NADP + 5-Amino-6--5-phosphoribitylaminouracil <-> NADPH + H+ + 5-Amino-6--5-phosphoribosylaminouracil in the cytosol. 5-amino-6-(5-phosphoribitylamino)uracil:NADP+ 1'-oxidoreductase (EC 1.1.1.193), encoded by TERY_RS07730. KEGG R03458.
- H2O + 5-Amino-6--5-phosphoribitylaminouracil -> Phosphate + 4--1-D-Ribitylamino-5-aminouracil in the cytosol. pyrimidine phosphatase (EC 3.1.3.-, 3.1.3.104), no gene assigned. KEGG R07280.

Genes: TERY_RS03360, TERY_RS21555, TERY_RS08750, TERY_RS06645, TERY_RS12280, TERY_RS07730

Subsystem: Riboflavin metabolism